Lactobacillus plantarum strain RI-511 (Tjmoutinho/Lactobacillus): Phenylalanine, tyrosine and tryptophan biosynthesis
Organism: Lactiplantibacillus plantarum
16 reactions and 15 genes.
The model file names no subsystems; reactions are grouped by the subsystem or pathway that their identifiers have in BiGG, VMH, KEGG or MetaCyc, so a group may be only a fragment of its pathway.

1. ATP:shikimate 3-phosphotransferase (rxn01739_c), EC 2.7.1.71
   ATP + Shikimate <-> ADP + H+ + 3-phosphoshikimate  (cytosol)
   Genes: 1590_._374_._peg_._1160

2. Phosphoenolpyruvate:3-phosphoshikimate 5-O-(1-carboxyvinyl)-transferase (rxn02476_c), EC 2.5.1.19
   Phosphoenolpyruvate + 3-phosphoshikimate -> Phosphate + 5-O--1-Carboxyvinyl-3-phosphoshikimate  (cytosol)

3. 5-O-(1-Carboxyvinyl)-3-phosphoshikimate phosphate-lyase (chorismate-forming) (rxn01255_c), EC 4.2.3.5
   5-O--1-Carboxyvinyl-3-phosphoshikimate -> Phosphate + Chorismate  (cytosol)
   Genes: 1590_._374_._peg_._1156

4. Chorismate pyruvate-lyase (amino-accepting) (rxn00727_c), EC 4.1.3.27
   L-Glutamine + Chorismate -> Pyruvate + L-Glutamate + H+ + Anthranilate  (cytosol)
   Genes: 1590_._374_._peg_._2134

5. N-(5-Phospho-D-ribosyl)anthranilate:pyrophosphate phosphoribosyl-transferase (rxn00791_c), EC 2.4.2.18
   Anthranilate + PRPP -> PPi + H+ + N-5-phosphoribosyl-anthranilate  (cytosol)
   Genes: 1590_._374_._peg_._2132

6. N-(5-Phospho-beta-D-ribosyl)anthranilate ketol-isomerase (rxn02508_c), EC 5.3.1.24
   N-5-phosphoribosyl-anthranilate <-> 1-(2-carboxyphenylamino)-1-deoxyribulose 5-phosphate  (cytosol)
   Genes: 1590_._374_._peg_._2130

7. 1-(2-Carboxyphenylamino)-1-deoxy-D-ribulose-5-phosphate carboxy-lyase(cyclizing) (rxn02507_c), EC 4.1.1.48
   H+ + 1-(2-carboxyphenylamino)-1-deoxyribulose 5-phosphate -> H2O + CO2 + Indoleglycerol phosphate  (cytosol)
   Genes: 1590_._374_._peg_._2131

8. (1S,2R)-1-C-(indol-3-yl)glycerol 3-phosphate D-glyceraldehyde-3-phosphate-lyase (rxn01682_c), EC 4.1.2.8, 4.2.1.20
   Indoleglycerol phosphate <-> Glyceraldehyde3-phosphate + indol  (cytosol)
   Genes: 1590_._374_._peg_._2128 and 1590_._374_._peg_._2129

9. L-serine hydro-lyase (adding indole; L-tryptophan-forming) (rxn00474_c), EC 4.2.1.122, 4.2.1.20
   L-Serine + indol -> H2O + L-Tryptophan  (cytosol)
   Genes: 1590_._374_._peg_._2128 and 1590_._374_._peg_._2129

10. chorismate pyruvate-lyase (amino-accepting; anthranilate-forming) (rxn00726_c), EC 4.1.3.27
   NH3 + Chorismate -> H2O + Pyruvate + H+ + Anthranilate  (cytosol)
   Genes: 1590_._374_._peg_._2134

11. Prephenate:NAD+ oxidoreductase(decarboxylating) (rxn01268_c), EC 1.3.1.12
   NAD + Prephenate -> NADH + CO2 + p-hydroxyphenylpyruvate  (cytosol)
   Genes: 1590_._374_._peg_._1159

12. Prephenate:NADP+ oxidoreductase(decarboxylating) (rxn01269_c), EC 1.3.1.13
   NADP + Prephenate -> NADPH + CO2 + p-hydroxyphenylpyruvate  (cytosol)
   Genes: 1590_._374_._peg_._1159

13. Shikimate:NADP+ 3-oxidoreductase (rxn01740_c), EC 1.1.1.25, 1.1.1.282
   NADP + Shikimate <-> NADPH + H+ + 3-Dehydroshikimate  (cytosol)
   Genes: 1590_._374_._peg_._603 or 1590_._374_._peg_._606 or 1590_._374_._peg_._607

14. Phosphoenolpyruvate:D-erythrose-4-phosphate C-(1-carboxyvinyl)transferase (phosphate hydrolysing, 2-carboxy-2-oxoethyl-forming) (rxn01332_c), EC 2.5.1.54, 4.1.2.15
   H2O + Phosphoenolpyruvate + D-Erythrose4-phosphate -> Phosphate + DAHP  (cytosol)
   Genes: 1590_._374_._peg_._2576

15. 2-Dehydro-3-deoxy-D-arabino-heptonate 7-phosphate phosphate-lyase (cyclyzing) (rxn02212_c), EC 4.2.3.4
   DAHP -> Phosphate + 5-Dehydroquinate  (cytosol)
   Genes: 1590_._374_._peg_._2575

16. 3-Dehydroquinate hydro-lyase (rxn02213_c), EC 4.2.1.10
   5-Dehydroquinate -> H2O + 3-Dehydroshikimate  (cytosol)
   Genes: 1590_._374_._peg_._602